Fructose and mannose metabolism in Listeria monocytogenes serotype 1/2a str. 08-7669
Subsystem of 1196186.3 (emmamglass/PATHGENN), a genome-scale metabolic model of Listeria monocytogenes serotype 1/2a str. 08-7669. It holds 17 reactions and 66 genes.
The model file names no subsystems; reactions are grouped by the subsystem or pathway that their identifiers have in BiGG, VMH, KEGG or MetaCyc, so a group may be only a fragment of its pathway.
Identifiers like lmom:IJ09_06005 are KEGG genes, often of other species, which seem to stand in for this genome's matching genes.

1. D-Mannose 6-phosphate 1,6-phosphomutase, EC 5.4.2.8
   D-Mannose1-phosphate ⇌ D-mannose-6-phosphate  (cytosol)
   Genes: lmom:IJ09_06005 or lmf:LMOf2365_1901

2. Protein-N(pai)-phosphohistidine:sugar N(pai)-phosphotransferase, EC 2.7.1.69
   beta-D-Mannose + Protein N-pros-phosphohistidine ⇌ D-mannose-6-phosphate + Protein histidine  (cytosol)
   Genes: lje:BUE77_05605 or lmo:lmo0096 or lmo:lmo0097 or lmo:lmo0784 or lmo:lmo0782 or lmo:lmo0781 or lmn:LM5578_2199 or bcir:C2I06_15495 or lmn:LM5578_3001 or lmo:lmo0023 or bcl:ABC4073 or lmo:lmo0098 or lmn:LM5578_2998 or stea:C0679_01790 or lzh:D1B17_12095 or brb:EH207_09350

3. D-mannose-6-phosphate aldose-ketose-isomerase, EC 5.3.1.8
   D-mannose-6-phosphate ⇌ 6-O-phosphonato-beta-D-fructofuranose  (cytosol)
   Genes: lmn:LM5578_2313 or obt:OPIT5_14900

4. ATP:D-fructose 6-phosphotransferase, EC 2.7.1.1, 2.7.1.4
   ATP + D-Fructose ⇌ ADP + H+ + 6-O-phosphonato-beta-D-fructofuranose  (cytosol)
   Genes: lmo:lmo0813

5. Protein-N(pai)-phosphohistidine:sugar N(pai)-phosphotransferase, EC 2.7.1.69
   D-Fructose + Protein N-pros-phosphohistidine ⇌ D-fructose-1-phosphate + Protein histidine  (cytosol)
   Genes: lmo:lmo2136 or lmn:LM5578_0392 or lmo:lmo0427 or gwc:GWCH70_3394 or lmo:lmo0358 or lmn:LM5578_2533 or tit:Thit_2024 or lmn:LM5578_0432 or lmo:lmo0400 or lmn:LM5578_0461 or lmo:lmo0399 or lmn:LM5578_0126 or lmo:lmo0631 or lmn:LM5578_2338 or lmn:LM5578_0459 or lmn:LM5578_2340

6. D-Fructose 1-phosphate D-glyceraldehyde-3-phosphate-lyase, EC 4.1.2.13
   D-fructose-1-phosphate ⇌ D-Glyceraldehyde + Glycerone-phosphate  (cytosol)
   Genes: lmo:lmo2134 or lmn:LM5578_0394 or lmo:lmo2133

7. L-Rhamnulose-1-phosphate lactaldehyde-lyase, EC 4.1.2.19
   L-Rhamnulose 1-phosphate ⇌ L-Lactaldehyde + Glycerone-phosphate  (cytosol)
   Genes: lmn:LM5578_0011

8. L-Fuculose-1-Phosphate Lactaldehyde-Lyase, EC 4.1.2.17
   L-Fuculose1-phosphate ⇌ Glycerone-phosphate + L-Lactaldehyde  (cytosol)
   Genes: lmn:LM5578_2296

9. Fructose-1-Phosphate Kinase, EC 2.7.1.56
   ATP + D-fructose-1-phosphate ⇌ ADP + H+ + D-fructose-1,6-bisphosphate  (cytosol)
   Genes: lmn:LM5578_2297 or lmn:LM5578_2534

10. Protein-N(pai)-phosphohistidine:sugar N(pai)-phosphotransferase, EC 2.7.1.69
   D-Mannitol + Protein N-pros-phosphohistidine ⇌ 1-O-phosphonato-D-mannitol + Protein histidine  (cytosol)
   Genes: lmo:lmo2799 or dat:HRM2_08670 or lmo:lmo2797

11. Protein-N(pai)-phosphohistidine:sugar N(pai)-phosphotransferase, EC 2.7.1.69
   Sorbitol + Protein N-pros-phosphohistidine ⇌ D-mannitol-1-phosphate + Protein histidine  (cytosol)
   Genes: lmo:lmo0543 or lmo:lmo0542 or lmo:lmo0544

12. D-Allose-6-Phosphate Aldose-Ketose-Isomerase, EC 5.3.1.-
   D-Allose 6-phosphate ⇌ Allulose 6-phosphate  (cytosol)
   Genes: lmom:IJ09_11365 or twi:Thewi_0157 or lmn:LM5578_0816 or lmo:lmo2662 or lmo:lmo0345 or lmn:LM5578_0521

13. D-Glucitol:NAD+ 2-oxidoreductase, EC 1.1.1.124, 1.1.1.138, 1.1.1.14
   Sorbitol + NAD ⇌ NADH + H+ + D-Fructose  (cytosol)
   Genes: lmn:LM5578_0529 or lmo:lmo2663 or lmn:LM5578_0196

14. beta-D-Fructan fructohydrolase, EC 3.2.1.80
   Levan + H2O ⇌ D-Fructose  (cytosol)
   Genes: lca:LSEI_0564 or lpap:LBPC_0342 or lmal:LM596_10215 or cpat:CLPA_c07400

15. L-Rhamnose ketol-isomerase, EC 5.3.1.14
   alpha-L-Rhamnose ⇌ L-Rhamnulose  (cytosol)
   Genes: lmn:LM5578_0010

16. ATP:L-rhamnulose 1-phosphotransferase, EC 2.7.1.5
   L-Rhamnulose + ATP ⇌ ADP + H+ + L-Rhamnulose 1-phosphate  (cytosol)
   Genes: lmn:LM5578_0009

17. Mannose-1-Phosphate Guanylyltransferase, EC 2.7.7.13
   GTP + D-Mannose1-phosphate → PPi + GDP-mannose  (cytosol)
   Genes: ful:C4N20_04100

Genes: lmom:IJ09_06005, lmf:LMOf2365_1901, lmom:IJ09_11365, twi:Thewi_0157, lmn:LM5578_0816, lmo:lmo2662, lmo:lmo0345, lmn:LM5578_0521, lmo:lmo2136, lmn:LM5578_0392, lmo:lmo0427, gwc:GWCH70_3394, lmo:lmo0358, lmn:LM5578_2533, tit:Thit_2024, lmn:LM5578_0432, lmo:lmo0400, lmn:LM5578_0461, lmo:lmo0399, lmn:LM5578_0126, lmo:lmo0631, lmn:LM5578_2338, lmn:LM5578_0459, lmn:LM5578_2340, lje:BUE77_05605, lmo:lmo0096, lmo:lmo0097, lmo:lmo0784, lmo:lmo0782, lmo:lmo0781, lmn:LM5578_2199, bcir:C2I06_15495, lmn:LM5578_3001, lmo:lmo0023, bcl:ABC4073, lmo:lmo0098, lmn:LM5578_2998, stea:C0679_01790, lzh:D1B17_12095, brb:EH207_09350, lmn:LM5578_0529, lmo:lmo2663, lmn:LM5578_0196, lmo:lmo2134, lmn:LM5578_0394, lmo:lmo2133, lmn:LM5578_0011, lmo:lmo2799, dat:HRM2_08670, lmo:lmo2797, lmn:LM5578_0009, lca:LSEI_0564, lpap:LBPC_0342, lmal:LM596_10215, cpat:CLPA_c07400, lmn:LM5578_2296, lmn:LM5578_0010, lmo:lmo0543, lmo:lmo0542, lmo:lmo0544, lmn:LM5578_2313, obt:OPIT5_14900, lmn:LM5578_2297, lmn:LM5578_2534, ful:C4N20_04100, lmo:lmo0813